Biosynthesis of antibiotics in Rhodotorula toruloides NP11 (part 4 of 4)
Subsystem of Rhodosporidium toruloides-GEM_v1.3.0 (SysBioChalmers/MESBcourse), a genome-scale metabolic model of Rhodotorula toruloides NP11. It holds 490 reactions and 190 genes.
The model file names no subsystems; reactions are grouped by the subsystem or pathway that their identifiers have in BiGG, VMH, KEGG or MetaCyc, so a group may be only a fragment of its pathway.

375. aldehyde dehydrogenase (isoamyl alcohol, NAD) (r_0180_EXP_1), EC 1.1.1.1
   0.00645082 prot_M7XN51 [cytoplasm] + 3-methylbutanal [mitochondrion] + H+ [mitochondrion] + NADH [mitochondrion] → isoamylol [mitochondrion] + NAD [mitochondrion]
   Genes: RHTO_03062
   Note: Included by getModelFromHomology

376. aldehyde dehydrogenase (isoamyl alcohol, NAD) (r_0180_EXP_2), EC 1.1.1.1
   0.00647293 prot_M7X5K1 [cytoplasm] + 3-methylbutanal [mitochondrion] + H+ [mitochondrion] + NADH [mitochondrion] → isoamylol [mitochondrion] + NAD [mitochondrion]
   Genes: RHTO_03098
   Note: Included by getModelFromHomology

377. aldehyde dehydrogenase (isoamyl alcohol, NAD) (r_0180_EXP_3), EC 1.1.1.1
   0.00640846 prot_M7XKX2 [cytoplasm] + 3-methylbutanal [mitochondrion] + H+ [mitochondrion] + NADH [mitochondrion] → isoamylol [mitochondrion] + NAD [mitochondrion]
   Genes: RHTO_04708
   Note: Included by getModelFromHomology

378. aldehyde dehydrogenase (isobutyl alcohol, NAD) (r_0183_EXP_1), EC 1.1.1.1
   0.00645082 prot_M7XN51 [cytoplasm] + H+ [mitochondrion] + isobutyraldehyde [mitochondrion] + NADH [mitochondrion] → isobutanol [mitochondrion] + NAD [mitochondrion]
   Genes: RHTO_03062
   Note: Included by getModelFromHomology

379. aldehyde dehydrogenase (isobutyl alcohol, NAD) (r_0183_EXP_2), EC 1.1.1.1
   0.00647293 prot_M7X5K1 [cytoplasm] + H+ [mitochondrion] + isobutyraldehyde [mitochondrion] + NADH [mitochondrion] → isobutanol [mitochondrion] + NAD [mitochondrion]
   Genes: RHTO_03098
   Note: Included by getModelFromHomology

380. aldehyde dehydrogenase (isobutyl alcohol, NAD) (r_0183_EXP_3), EC 1.1.1.1
   0.00640846 prot_M7XKX2 [cytoplasm] + H+ [mitochondrion] + isobutyraldehyde [mitochondrion] + NADH [mitochondrion] → isobutanol [mitochondrion] + NAD [mitochondrion]
   Genes: RHTO_04708
   Note: Included by getModelFromHomology

381. aldehyde dehydrogenase (tryptophol, NAD) (r_0187_EXP_1), EC 1.1.1.1
   0.00645082 prot_M7XN51 [cytoplasm] + H+ [mitochondrion] + indol-3-ylacetaldehyde [mitochondrion] + NADH [mitochondrion] → NAD [mitochondrion] + tryptophol [mitochondrion]
   Genes: RHTO_03062
   Note: Included by getModelFromHomology

382. aldehyde dehydrogenase (tryptophol, NAD) (r_0187_EXP_2), EC 1.1.1.1
   0.00647293 prot_M7X5K1 [cytoplasm] + H+ [mitochondrion] + indol-3-ylacetaldehyde [mitochondrion] + NADH [mitochondrion] → NAD [mitochondrion] + tryptophol [mitochondrion]
   Genes: RHTO_03098
   Note: Included by getModelFromHomology

383. aldehyde dehydrogenase (tryptophol, NAD) (r_0187_EXP_3), EC 1.1.1.1
   0.00640846 prot_M7XKX2 [cytoplasm] + H+ [mitochondrion] + indol-3-ylacetaldehyde [mitochondrion] + NADH [mitochondrion] → NAD [mitochondrion] + tryptophol [mitochondrion]
   Genes: RHTO_04708
   Note: Included by getModelFromHomology

384. Aminobutyraldehyde dehydrogenase (r_0201_EXP_1), EC 1.2.1.5
   0.0910196 prot_M7WSZ7 [cytoplasm] + 4-aminobutanal [mitochondrion] + H2O [mitochondrion] + NAD [mitochondrion] → gamma-aminobutyrate [mitochondrion] + 2 H+ [mitochondrion] + NADH [mitochondrion]
   Genes: RHTO_02062
   Note: Included by getModelFromHomology

385. Aminobutyraldehyde dehydrogenase (r_0201_EXP_2), EC 1.2.1.5
   0.267458 prot_M7WN91 [cytoplasm] + 4-aminobutanal [mitochondrion] + H2O [mitochondrion] + NAD [mitochondrion] → gamma-aminobutyrate [mitochondrion] + 2 H+ [mitochondrion] + NADH [mitochondrion]
   Genes: RHTO_04310
   Note: Included by getModelFromHomology

386. Aminobutyraldehyde dehydrogenase (r_0201_EXP_3), EC 1.2.1.5
   0.301792 prot_M7X6W7 [cytoplasm] + 4-aminobutanal [mitochondrion] + H2O [mitochondrion] + NAD [mitochondrion] → gamma-aminobutyrate [mitochondrion] + 2 H+ [mitochondrion] + NADH [mitochondrion]
   Genes: RHTO_04425
   Note: Included by getModelFromHomology

387. Aminobutyraldehyde dehydrogenase (r_0201_EXP_4), EC 1.2.1.5
   0.285047 prot_M7WKL7 [cytoplasm] + 4-aminobutanal [mitochondrion] + H2O [mitochondrion] + NAD [mitochondrion] → gamma-aminobutyrate [mitochondrion] + 2 H+ [mitochondrion] + NADH [mitochondrion]
   Genes: RHTO_05838
   Note: Included by getModelFromHomology

388. C-s24 sterol reductase (r_0244), EC 1.3.1.71
   22.3307 prot_M7WYZ4 [cytoplasm] + ergosta-5,7,22,24(28)-tetraen-3beta-ol [endoplasmic reticulum] + H+ [endoplasmic reticulum] + NADPH [endoplasmic reticulum] → ergosterol [endoplasmic reticulum] + NADP(+) [endoplasmic reticulum]
   Genes: RHTO_07628
   Note: Included by getModelFromHomology

389. catalase (r_0255), EC 1.11.1.6
   8.62525e-06 prot_M7XNG2 + 2 hydrogen peroxide → 2 H2O + oxygen  (cytoplasm)
   Genes: RHTO_01370
   Note: Included by getModelFromHomology

390. catalase (r_0256_EXP_1), EC 1.11.1.6
   8.62525e-06 prot_M7XNG2 [cytoplasm] + 2 hydrogen peroxide [peroxisome] → 2 H2O [peroxisome] + oxygen [peroxisome]
   Genes: RHTO_01370
   Note: Included by getModelFromHomology

391. catalase (r_0256_EXP_2), EC 1.11.1.6
   5.74352e-06 prot_M7X4E9 [cytoplasm] + 2 hydrogen peroxide [peroxisome] → 2 H2O [peroxisome] + oxygen [peroxisome]
   Genes: RHTO_02929
   Note: Included by getModelFromHomology

392. cysteine synthase (r_0312), EC 2.5.1.47, 2.5.1.49
   0.0562153 prot_M7XKI3 + hydrogen sulfide + O-acetyl-L-serine → acetate + H+ + L-cysteine  (cytoplasm)
   Genes: RHTO_02616
   Note: Included by getModelFromHomology

393. formaldehyde dehydrogenase (r_0443), EC 1.1.1.-, 1.1.1.1, 1.1.1.284
   42.2045 prot_M7XJI6 + formaldehyde + glutathione + NAD → H+ + NADH + S-formylglutathione  (cytoplasm)
   Genes: RHTO_03559
   Note: Included by getModelFromHomology

394. hexokinase (D-fructose:ATP) (r_0533_EXP_1), EC 2.7.1.1
   8.02098 prot_M7XUZ4 + ATP + D-fructose → ADP + D-fructose 6-phosphate + H+  (cytoplasm)
   Genes: RHTO_06072
   Note: Included by getModelFromHomology

395. hexokinase (D-fructose:ATP) (r_0533_EXP_2), EC 2.7.1.1
   1.28815 prot_M7X0J8 + ATP + D-fructose → ADP + D-fructose 6-phosphate + H+  (cytoplasm)
   Genes: RHTO_06870
   Note: Included by getModelFromHomology

396. hexokinase (D-glucose:ATP) (r_0534_EXP_1), EC 2.7.1.1, 2.7.1.2
   6.66386 prot_M7XUZ4 + ATP + D-glucose → ADP + D-glucose 6-phosphate + H+  (cytoplasm)
   Genes: RHTO_06072
   Note: Included by getModelFromHomology

397. hexokinase (D-glucose:ATP) (r_0534_EXP_2), EC 2.7.1.1, 2.7.1.2
   0.154096 prot_M7X0J8 + ATP + D-glucose → ADP + D-glucose 6-phosphate + H+  (cytoplasm)
   Genes: RHTO_06870
   Note: Included by getModelFromHomology

398. hexokinase (D-mannose:ATP) (r_0535_EXP_1), EC 2.7.1.1
   6.66386 prot_M7XUZ4 + ATP + D-mannose → ADP + D-mannose 6-phosphate + H+  (cytoplasm)
   Genes: RHTO_06072
   Note: Included by getModelFromHomology

399. hexokinase (D-mannose:ATP) (r_0535_EXP_2), EC 2.7.1.1
   1.54096 prot_M7X0J8 + ATP + D-mannose → ADP + D-mannose 6-phosphate + H+  (cytoplasm)
   Genes: RHTO_06870
   Note: Included by getModelFromHomology

400. isocitrate dehydrogenase (NADP+), peroxisomal (r_0661), EC 1.1.1.42
   0.0626558 prot_M7WN97 [cytoplasm] + isocitrate [peroxisome] + NADP(+) [peroxisome] → 2-oxoglutarate [peroxisome] + CO2 [peroxisome] + NADPH [peroxisome]
   Genes: RHTO_04315
   Note: Included by getModelFromHomology

401. aspartate transaminase (r_0218), EC 2.6.1.1
   0.0257474 prot_M7WZC3 [cytoplasm] + 2-oxoglutarate [peroxisome] + L-aspartate [peroxisome] → L-glutamate [peroxisome] + oxaloacetate [peroxisome]
   Genes: RHTO_00425
   Note: Included by getModelFromHomology

402. aspartate transaminase (reversible) (r_0218_REV), EC 2.6.1.1
   0.0203673 prot_M7WZC3 [cytoplasm] + L-glutamate [peroxisome] + oxaloacetate [peroxisome] → 2-oxoglutarate [peroxisome] + L-aspartate [peroxisome]
   Genes: RHTO_00425
   Note: Included by getModelFromHomology

403. L-erythro-4-hydroxyglutamate:2-oxoglutarate aminotransferase (r_0683), EC 2.6.1.1
   0.0423792 prot_M7WZC3 [cytoplasm] + 2-oxoglutarate [peroxisome] + erythro-4-hydroxy-L-glutamic acid [peroxisome] → 4-hydroxy-2-oxoglutarate [peroxisome] + L-glutamate [peroxisome]
   Genes: RHTO_00425
   Note: Included by getModelFromHomology

404. tyrosine transaminase (r_1065), EC 2.6.1.1
   0.0203673 prot_M7WZC3 [cytoplasm] + 3-(4-hydroxyphenyl)pyruvate [peroxisome] + L-glutamate [peroxisome] → 2-oxoglutarate [peroxisome] + L-tyrosine [peroxisome]
   Genes: RHTO_00425
   Note: Included by getModelFromHomology

405. malate dehydrogenase, peroxisomal (reversible) (r_0715_REV), EC 1.1.1.37
   7.9571e-05 prot_M7WQ86 [cytoplasm] + H+ [peroxisome] + NADH [peroxisome] + oxaloacetate [peroxisome] → (S)-malate [peroxisome] + NAD [peroxisome]
   Genes: RHTO_03745
   Note: Included by getModelFromHomology

406. malate dehydrogenase, peroxisomal (r_0715), EC 1.1.1.37
   0.00848013 prot_M7WQ86 [cytoplasm] + (S)-malate [peroxisome] + NAD [peroxisome] → H+ [peroxisome] + NADH [peroxisome] + oxaloacetate [peroxisome]
   Genes: RHTO_03745
   Note: Included by getModelFromHomology

407. L-allo-threonine aldolase (r_0675_EXP_1), EC 4.1.2.48
   0.304154 prot_M7WP57 + L-allothreonine → acetaldehyde + L-glycine  (cytoplasm)
   Genes: RHTO_04175
   Note: Included by getModelFromHomology

408. L-allo-threonine aldolase (r_0675_EXP_2), EC 4.1.2.48
   0.279503 prot_M7WFL8 + L-allothreonine → acetaldehyde + L-glycine  (cytoplasm)
   Genes: RHTO_05159
   Note: Included by getModelFromHomology

409. L-hydroxyproline reductase (NADP) (r_0687), EC 1.5.1.2
   0.00230514 prot_M7XH05 + 1-pyrroline-3-hydroxy-5-carboxylic acid + 2 H+ + NADPH → L-proline + NADP(+)  (cytoplasm)
   Genes: RHTO_04419
   Note: Included by getModelFromHomology

410. L-threonine deaminase (r_0692), EC 4.3.1.17, 4.3.1.19
   1.04362 prot_M7X7J9 + L-threonine → 2-oxobutanoate + ammonium  (cytoplasm)
   Genes: RHTO_04169
   Note: Included by getModelFromHomology

411. L-threonine deaminase (r_0693), EC 4.3.1.19
   0.065873 prot_M7X1K9 [cytoplasm] + L-threonine [mitochondrion] → 2-oxobutanoate [mitochondrion] + ammonium [mitochondrion]
   Genes: RHTO_06004
   Note: Included by getModelFromHomology

412. 2-aceto-2-hydroxybutanoate synthase (r_0016_EXP_1), EC 2.2.1.6
   0.0843802 prot_M7X8E9 [cytoplasm] + 0.174809 prot_M7XNS5 [cytoplasm] + 2-oxobutanoate [mitochondrion] + H+ [mitochondrion] + pyruvate [mitochondrion] → (S)-2-acetyl-2-hydroxybutanoate [mitochondrion] + CO2 [mitochondrion]
   Genes: RHTO_03988 and RHTO_03298
   Note: Included by getModelFromHomology

413. ketol-acid reductoisomerase (2-aceto-2-hydroxybutanoate) (r_0669), EC 1.1.1.86
   10.6692 prot_M7XVW7 [cytoplasm] + (S)-2-acetyl-2-hydroxybutanoate [mitochondrion] + H+ [mitochondrion] + NADPH [mitochondrion] → (2R,3R)-2,3-dihydroxy-3-methylpentanoate [mitochondrion] + NADP(+) [mitochondrion]
   Genes: RHTO_04566
   Note: Included by getModelFromHomology

414. dihydroxy-acid dehydratase (2,3-dihydroxy-3-methylpentanoate) (r_0353_EXP_1), EC 4.2.1.9
   0.235968 prot_M7X369 [cytoplasm] + (2R,3R)-2,3-dihydroxy-3-methylpentanoate [mitochondrion] → (S)-3-methyl-2-oxopentanoate [mitochondrion] + H2O [mitochondrion]
   Genes: RHTO_06694
   Note: Included by getModelFromHomology

415. dihydroxy-acid dehydratase (2,3-dihydroxy-3-methylpentanoate) (r_0353_EXP_2), EC 4.2.1.9
   0.226623 prot_M7XFU7 [cytoplasm] + (2R,3R)-2,3-dihydroxy-3-methylpentanoate [mitochondrion] → (S)-3-methyl-2-oxopentanoate [mitochondrion] + H2O [mitochondrion]
   Genes: RHTO_08062
   Note: Included by getModelFromHomology

416. 2-aceto-2-hydroxybutanoate synthase (r_0016_EXP_2), EC 2.2.1.6
   0.174809 prot_M7XNS5 [cytoplasm] + 2-oxobutanoate [mitochondrion] + H+ [mitochondrion] + pyruvate [mitochondrion] → (S)-2-acetyl-2-hydroxybutanoate [mitochondrion] + CO2 [mitochondrion]
   Genes: RHTO_03298
   Note: Included by getModelFromHomology

417. lanosterol synthase (r_0698), EC 5.4.99.7
   5.33458 prot_M7WGT6 + (S)-2,3-epoxysqualene → lanosterol  (cytoplasm)
   Genes: RHTO_04192
   Note: Included by getModelFromHomology

418. cytochrome P450 lanosterol 14-alpha-demethylase (NADP) (r_0317), EC 1.14.13.70, 1.6.2.4
   1.62971 prot_M7WHV7 + 2.14744 prot_M7X2J2 + 2 H+ + lanosterol + 3 NADPH + 3 oxygen → 4,4-dimethyl-5alpha-cholesta-8,14,24-trien-3beta-ol + formate + 4 H2O + 3 NADP(+)  (cytoplasm)
   Genes: RHTO_03865 and RHTO_06309
   Note: Included by getModelFromHomology

419. C-14 sterol reductase (r_0231), EC 1.3.1.70
   218.906 prot_M7WL03 + 4,4-dimethyl-5alpha-cholesta-8,14,24-trien-3beta-ol + H+ + NADPH → 14-demethyllanosterol + NADP(+)  (cytoplasm)
   Genes: RHTO_02033
   Note: Included by getModelFromHomology

420. C-4 sterol methyl oxidase (4,4-dimethylzymosterol) (r_0241), EC 1.14.13.72
   14.7089 prot_M7XAC9 + 14-demethyllanosterol + 3 H+ + 3 NADPH + 3 oxygen → 4beta-methylzymosterol-4alpha-carboxylic acid + 4 H2O + 3 NADP(+)  (cytoplasm)
   Genes: RHTO_02642
   Note: Included by getModelFromHomology

421. C-3 sterol dehydrogenase (4-methylzymosterol) (r_0235), EC 1.1.1.170
   40.1304 prot_M7X6F0 + 4beta-methylzymosterol-4alpha-carboxylic acid + NAD → 3-dehydro-4-methylzymosterol + CO2 + H+ + NADH  (cytoplasm)
   Genes: RHTO_05176
   Note: Included by getModelFromHomology

422. C-3 sterol keto reductase (4-methylzymosterol) (r_0236), EC 1.1.1.270
   14.3725 prot_M7WS89 + 3-dehydro-4-methylzymosterol + H+ + NADPH → 4alpha-methylzymosterol + NADP(+)  (cytoplasm)
   Genes: RHTO_07171
   Note: Identified by MENECO to produce biomass components

423. C-4 methyl sterol oxidase (r_0238), EC 1.14.13.72
   21.6398 prot_M7XAC9 + 4alpha-methylzymosterol + H+ + NADPH + oxygen → H2O + NADP(+) + zymosterol intermediate 1a  (cytoplasm)
   Genes: RHTO_02642
   Note: Included by getModelFromHomology

424. C-4 methyl sterol oxidase (r_0239), EC 1.14.13.72
   20.8012 prot_M7XAC9 + H+ + NADPH + oxygen + zymosterol intermediate 1a → 2 H2O + NADP(+) + zymosterol intermediate 1b  (cytoplasm)
   Genes: RHTO_02642
   Note: Included by getModelFromHomology

425. C-4 methyl sterol oxidase (r_0240), EC 1.14.13.72
   16.0518 prot_M7XAC9 + H+ + NADPH + oxygen + zymosterol intermediate 1b → H2O + NADP(+) + zymosterol intermediate 1c  (cytoplasm)
   Genes: RHTO_02642
   Note: Included by getModelFromHomology

426. nucleoside diphosphate kinase (r_0796), EC 2.7.4.6
   0.00219664 prot_M7XZ23 + ATP + dADP → ADP + dATP  (cytoplasm)
   Genes: RHTO_03292
   Note: Included by getModelFromHomology

427. nucleoside diphosphate kinase (r_0797), EC 2.7.4.6
   0.00219664 prot_M7XZ23 + ATP + dCDP → ADP + dCTP  (cytoplasm)
   Genes: RHTO_03292
   Note: Included by getModelFromHomology

428. nucleoside diphosphate kinase (r_0798), EC 2.7.4.6
   0.00219664 prot_M7XZ23 + ATP + dGDP → ADP + dGTP  (cytoplasm)
   Genes: RHTO_03292
   Note: Included by getModelFromHomology

429. nucleoside diphosphate kinase (r_0799), EC 2.7.4.6
   0.00219664 prot_M7XZ23 + ATP + dTDP → ADP + dTTP  (cytoplasm)
   Genes: RHTO_03292
   Note: Included by getModelFromHomology

430. nucleoside diphosphate kinase (r_0800), EC 2.7.4.6
   0.00219664 prot_M7XZ23 + ATP + GDP → ADP + GTP  (cytoplasm)
   Genes: RHTO_03292
   Note: Included by getModelFromHomology

431. nucleoside diphosphate kinase (r_0801), EC 2.7.4.6
   0.00219664 prot_M7XZ23 + ATP + IDP → ADP + ITP  (cytoplasm)
   Genes: RHTO_03292
   Note: Included by getModelFromHomology

432. nucleoside-diphosphate kinase (ATP:UDP) (r_0811), EC 2.7.4.6
   0.00219664 prot_M7XZ23 + ATP + UDP → ADP + UTP  (cytoplasm)
   Genes: RHTO_03292
   Note: Included by getModelFromHomology

433. pyrroline-5-carboxylate reductase (r_0957), EC 1.5.1.2
   0.00230514 prot_M7XH05 + 1-pyrroline-5-carboxylate + 2 H+ + NADPH → L-proline + NADP(+)  (cytoplasm)
   Genes: RHTO_04419
   Note: Included by getModelFromHomology

434. pyruvate dehydrogenase (r_0961), EC 1.2.4.1, 1.8.1.4, 2.3.1.12
   0.035072 prot_M7WIG9 [cytoplasm] + 0.0299914 prot_M7WR40 [cytoplasm] + 0.0272148 prot_M7WTI0 [cytoplasm] + 0.024549 prot_M7WZJ7 [cytoplasm] + 0.0188037 prot_M7XMA7 [cytoplasm] + CoA [mitochondrion] + NAD [mitochondrion] + pyruvate [mitochondrion] → acetyl-CoA [mitochondrion] + CO2 [mitochondrion] + NADH [mitochondrion]
   Genes: RHTO_07250 and RHTO_01852 and RHTO_07893 and RHTO_01754 and RHTO_03543
   Note: Included by getModelFromHomology

435. squalene epoxidase (NAD) (r_1010), EC 1.14.14.17
   213.008 prot_M7XBZ9 [cytoplasm] + H+ [endoplasmic reticulum] + NADH [endoplasmic reticulum] + oxygen [endoplasmic reticulum] + squalene [endoplasmic reticulum] → (S)-2,3-epoxysqualene [endoplasmic reticulum] + H2O [endoplasmic reticulum] + NAD [endoplasmic reticulum]
   Genes: RHTO_01745
   Note: Included by getModelFromHomology

436. squalene epoxidase (NADP) (r_1011), EC 1.14.14.17
   213.008 prot_M7XBZ9 [cytoplasm] + H+ [endoplasmic reticulum] + NADPH [endoplasmic reticulum] + oxygen [endoplasmic reticulum] + squalene [endoplasmic reticulum] → (S)-2,3-epoxysqualene [endoplasmic reticulum] + H2O [endoplasmic reticulum] + NADP(+) [endoplasmic reticulum]
   Genes: RHTO_01745
   Note: Included by getModelFromHomology

437. sulfate adenylyltransferase (r_1025), EC 2.7.7.4
   0.493681 prot_M7WG58 + ATP + H+ + sulphate → 5'-adenylyl sulfate + diphosphate  (cytoplasm)
   Genes: RHTO_04408
   Note: Included by getModelFromHomology

438. tetrahydrofolate aminomethyltransferase (r_1030), EC 1.4.4.2, 1.8.1.4, 2.1.2.10
   0.0162134 prot_M7WR40 [cytoplasm] + 0.0361142 prot_M7X0P4 [cytoplasm] + 0.00540941 prot_M7X413 [cytoplasm] + 0.0141185 prot_M7XCY6 [cytoplasm] + 5,10-methenyl-THF [mitochondrion] + H2O [mitochondrion] → 5-formyltetrahydrofolic acid [mitochondrion] + H+ [mitochondrion]
   Genes: RHTO_02808 and RHTO_01709 and RHTO_07893 and RHTO_06925
   Note: Included by getModelFromHomology

439. threonine aldolase (r_1040_EXP_1), EC 4.1.2.48
   0.304154 prot_M7WP57 + L-threonine → acetaldehyde + L-glycine  (cytoplasm)
   Genes: RHTO_04175
   Note: Included by getModelFromHomology

440. threonine aldolase (r_1040_EXP_2), EC 4.1.2.48
   0.279503 prot_M7WFL8 + L-threonine → acetaldehyde + L-glycine  (cytoplasm)
   Genes: RHTO_05159
   Note: Included by getModelFromHomology

441. acetyl-CoA C-acyltransferase (acetyl-CoA) (r_2283_EXP_1), EC 2.3.1.16
   0.83277 prot_M7WZ16 [cytoplasm] + CoA [peroxisome] + acetoacetyl-CoA [peroxisome] → 2 acetyl-CoA [peroxisome]
   Genes: RHTO_00300
   Note: Included by getModelFromHomology

442. acetyl-CoA C-acyltransferase (acetyl-CoA) (r_2283_EXP_2), EC 2.3.1.16
   0.823292 prot_M7X456 [cytoplasm] + CoA [peroxisome] + acetoacetyl-CoA [peroxisome] → 2 acetyl-CoA [peroxisome]
   Genes: RHTO_02848
   Note: Included by getModelFromHomology

443. acetyl-CoA C-acyltransferase (acetyl-CoA) (r_2283_EXP_3), EC 2.3.1.16
   0.824099 prot_M7XHL1 [cytoplasm] + CoA [peroxisome] + acetoacetyl-CoA [peroxisome] → 2 acetyl-CoA [peroxisome]
   Genes: RHTO_07118
   Note: Included by getModelFromHomology

444. acetyl-CoA C-acyltransferase (butanoyl-CoA) (r_2284_EXP_1), EC 2.3.1.16
   0.83277 prot_M7WZ16 [cytoplasm] + CoA [peroxisome] + 3-oxohexanoyl-CoA [peroxisome] → acetyl-CoA [peroxisome] + butanoyl-CoA [peroxisome]
   Genes: RHTO_00300
   Note: Included by getModelFromHomology

445. acetyl-CoA C-acyltransferase (butanoyl-CoA) (r_2284_EXP_2), EC 2.3.1.16
   0.823292 prot_M7X456 [cytoplasm] + CoA [peroxisome] + 3-oxohexanoyl-CoA [peroxisome] → acetyl-CoA [peroxisome] + butanoyl-CoA [peroxisome]
   Genes: RHTO_02848
   Note: Included by getModelFromHomology

446. acetyl-CoA C-acyltransferase (butanoyl-CoA) (r_2284_EXP_3), EC 2.3.1.16
   0.824099 prot_M7XHL1 [cytoplasm] + CoA [peroxisome] + 3-oxohexanoyl-CoA [peroxisome] → acetyl-CoA [peroxisome] + butanoyl-CoA [peroxisome]
   Genes: RHTO_07118
   Note: Included by getModelFromHomology

447. acetyl-CoA C-acyltransferase (hexanoyl-CoA) (r_2285_EXP_1), EC 2.3.1.16
   0.83277 prot_M7WZ16 [cytoplasm] + CoA [peroxisome] + 3-oxooctanoyl-CoA [peroxisome] → acetyl-CoA [peroxisome] + hexanoyl-CoA [peroxisome]
   Genes: RHTO_00300
   Note: Included by getModelFromHomology

448. acetyl-CoA C-acyltransferase (hexanoyl-CoA) (r_2285_EXP_2), EC 2.3.1.16
   0.823292 prot_M7X456 [cytoplasm] + CoA [peroxisome] + 3-oxooctanoyl-CoA [peroxisome] → acetyl-CoA [peroxisome] + hexanoyl-CoA [peroxisome]
   Genes: RHTO_02848
   Note: Included by getModelFromHomology

449. acetyl-CoA C-acyltransferase (hexanoyl-CoA) (r_2285_EXP_3), EC 2.3.1.16
   0.824099 prot_M7XHL1 [cytoplasm] + CoA [peroxisome] + 3-oxooctanoyl-CoA [peroxisome] → acetyl-CoA [peroxisome] + hexanoyl-CoA [peroxisome]
   Genes: RHTO_07118
   Note: Included by getModelFromHomology

450. acetyl-CoA C-acyltransferase (stearoyl-CoA) (r_2286_EXP_1), EC 2.3.1.16
   0.83277 prot_M7WZ16 [cytoplasm] + CoA [peroxisome] + 3-oxoicosanoyl-CoA [peroxisome] → acetyl-CoA [peroxisome] + stearoyl-CoA [peroxisome]
   Genes: RHTO_00300
   Note: Included by getModelFromHomology

451. acetyl-CoA C-acyltransferase (stearoyl-CoA) (r_2286_EXP_2), EC 2.3.1.16
   0.823292 prot_M7X456 [cytoplasm] + CoA [peroxisome] + 3-oxoicosanoyl-CoA [peroxisome] → acetyl-CoA [peroxisome] + stearoyl-CoA [peroxisome]
   Genes: RHTO_02848
   Note: Included by getModelFromHomology

452. acetyl-CoA C-acyltransferase (stearoyl-CoA) (r_2286_EXP_3), EC 2.3.1.16
   0.824099 prot_M7XHL1 [cytoplasm] + CoA [peroxisome] + 3-oxoicosanoyl-CoA [peroxisome] → acetyl-CoA [peroxisome] + stearoyl-CoA [peroxisome]
   Genes: RHTO_07118
   Note: Included by getModelFromHomology

453. acetyl-CoA C-acyltransferase (icosanoyl-CoA) (r_2287_EXP_1), EC 2.3.1.16
   0.83277 prot_M7WZ16 [cytoplasm] + CoA [peroxisome] + 3-oxodocosanoyl-CoA [peroxisome] → acetyl-CoA [peroxisome] + icosanoyl-CoA [peroxisome]
   Genes: RHTO_00300
   Note: Included by getModelFromHomology

454. acetyl-CoA C-acyltransferase (icosanoyl-CoA) (r_2287_EXP_2), EC 2.3.1.16
   0.823292 prot_M7X456 [cytoplasm] + CoA [peroxisome] + 3-oxodocosanoyl-CoA [peroxisome] → acetyl-CoA [peroxisome] + icosanoyl-CoA [peroxisome]
   Genes: RHTO_02848
   Note: Included by getModelFromHomology

455. acetyl-CoA C-acyltransferase (icosanoyl-CoA) (r_2287_EXP_3), EC 2.3.1.16
   0.824099 prot_M7XHL1 [cytoplasm] + CoA [peroxisome] + 3-oxodocosanoyl-CoA [peroxisome] → acetyl-CoA [peroxisome] + icosanoyl-CoA [peroxisome]
   Genes: RHTO_07118
   Note: Included by getModelFromHomology

456. acetyl-CoA C-acyltransferase (docosanoyl-CoA) (r_2288_EXP_1), EC 2.3.1.16
   0.83277 prot_M7WZ16 [cytoplasm] + CoA [peroxisome] + 3-oxotetracosanoyl-CoA [peroxisome] → acetyl-CoA [peroxisome] + docosanoyl-CoA [peroxisome]
   Genes: RHTO_00300
   Note: Included by getModelFromHomology

457. acetyl-CoA C-acyltransferase (docosanoyl-CoA) (r_2288_EXP_2), EC 2.3.1.16
   0.823292 prot_M7X456 [cytoplasm] + CoA [peroxisome] + 3-oxotetracosanoyl-CoA [peroxisome] → acetyl-CoA [peroxisome] + docosanoyl-CoA [peroxisome]
   Genes: RHTO_02848
   Note: Included by getModelFromHomology

458. acetyl-CoA C-acyltransferase (docosanoyl-CoA) (r_2288_EXP_3), EC 2.3.1.16
   0.824099 prot_M7XHL1 [cytoplasm] + CoA [peroxisome] + 3-oxotetracosanoyl-CoA [peroxisome] → acetyl-CoA [peroxisome] + docosanoyl-CoA [peroxisome]
   Genes: RHTO_07118
   Note: Included by getModelFromHomology

459. acetyl-CoA C-acyltransferase (cis-tetradec-7-enoyl-CoA) (r_2289_EXP_1), EC 2.3.1.16
   0.83277 prot_M7WZ16 [cytoplasm] + CoA [peroxisome] + 3-oxo-cis-hexadec-9-enoyl-CoA [peroxisome] → acetyl-CoA [peroxisome] + cis-tetradec-7-enoyl-CoA [peroxisome]
   Genes: RHTO_00300
   Note: Included by getModelFromHomology

460. acetyl-CoA C-acyltransferase (cis-tetradec-7-enoyl-CoA) (r_2289_EXP_2), EC 2.3.1.16
   0.823292 prot_M7X456 [cytoplasm] + CoA [peroxisome] + 3-oxo-cis-hexadec-9-enoyl-CoA [peroxisome] → acetyl-CoA [peroxisome] + cis-tetradec-7-enoyl-CoA [peroxisome]
   Genes: RHTO_02848
   Note: Included by getModelFromHomology

461. acetyl-CoA C-acyltransferase (cis-tetradec-7-enoyl-CoA) (r_2289_EXP_3), EC 2.3.1.16
   0.824099 prot_M7XHL1 [cytoplasm] + CoA [peroxisome] + 3-oxo-cis-hexadec-9-enoyl-CoA [peroxisome] → acetyl-CoA [peroxisome] + cis-tetradec-7-enoyl-CoA [peroxisome]
   Genes: RHTO_07118
   Note: Included by getModelFromHomology

462. acetyl-CoA C-acyltransferase (cis-dodec-5-enoyl-CoA) (r_2290_EXP_1), EC 2.3.1.16
   0.83277 prot_M7WZ16 [cytoplasm] + CoA [peroxisome] + 3-oxo-cis-tetradec-7-enoyl-CoA [peroxisome] → acetyl-CoA [peroxisome] + cis-dodec-5-enoyl-CoA [peroxisome]
   Genes: RHTO_00300
   Note: Included by getModelFromHomology

463. acetyl-CoA C-acyltransferase (cis-dodec-5-enoyl-CoA) (r_2290_EXP_2), EC 2.3.1.16
   0.823292 prot_M7X456 [cytoplasm] + CoA [peroxisome] + 3-oxo-cis-tetradec-7-enoyl-CoA [peroxisome] → acetyl-CoA [peroxisome] + cis-dodec-5-enoyl-CoA [peroxisome]
   Genes: RHTO_02848
   Note: Included by getModelFromHomology

464. acetyl-CoA C-acyltransferase (cis-dodec-5-enoyl-CoA) (r_2290_EXP_3), EC 2.3.1.16
   0.824099 prot_M7XHL1 [cytoplasm] + CoA [peroxisome] + 3-oxo-cis-tetradec-7-enoyl-CoA [peroxisome] → acetyl-CoA [peroxisome] + cis-dodec-5-enoyl-CoA [peroxisome]
   Genes: RHTO_07118
   Note: Included by getModelFromHomology

465. acetyl-CoA C-acyltransferase (cis-dec-3-enoyl-CoA) (r_2291_EXP_1), EC 2.3.1.16
   0.83277 prot_M7WZ16 [cytoplasm] + CoA [peroxisome] + 3-oxo-cis-dodec-5-enoyl-CoA [peroxisome] → acetyl-CoA [peroxisome] + cis-dec-3-enoyl-CoA [peroxisome]
   Genes: RHTO_00300
   Note: Included by getModelFromHomology

466. acetyl-CoA C-acyltransferase (cis-dec-3-enoyl-CoA) (r_2291_EXP_2), EC 2.3.1.16
   0.823292 prot_M7X456 [cytoplasm] + CoA [peroxisome] + 3-oxo-cis-dodec-5-enoyl-CoA [peroxisome] → acetyl-CoA [peroxisome] + cis-dec-3-enoyl-CoA [peroxisome]
   Genes: RHTO_02848
   Note: Included by getModelFromHomology

467. acetyl-CoA C-acyltransferase (cis-dec-3-enoyl-CoA) (r_2291_EXP_3), EC 2.3.1.16
   0.824099 prot_M7XHL1 [cytoplasm] + CoA [peroxisome] + 3-oxo-cis-dodec-5-enoyl-CoA [peroxisome] → acetyl-CoA [peroxisome] + cis-dec-3-enoyl-CoA [peroxisome]
   Genes: RHTO_07118
   Note: Included by getModelFromHomology

468. acetyl-CoA C-acyltransferase (cis-hexadec-7-enoyl-CoA) (r_2292_EXP_1), EC 2.3.1.16
   0.83277 prot_M7WZ16 [cytoplasm] + CoA [peroxisome] + 3-oxo-cis-octadec-9-enoyl-CoA [peroxisome] → acetyl-CoA [peroxisome] + cis-hexadec-7-enoyl-CoA [peroxisome]
   Genes: RHTO_00300
   Note: Included by getModelFromHomology

469. acetyl-CoA C-acyltransferase (cis-hexadec-7-enoyl-CoA) (r_2292_EXP_2), EC 2.3.1.16
   0.823292 prot_M7X456 [cytoplasm] + CoA [peroxisome] + 3-oxo-cis-octadec-9-enoyl-CoA [peroxisome] → acetyl-CoA [peroxisome] + cis-hexadec-7-enoyl-CoA [peroxisome]
   Genes: RHTO_02848
   Note: Included by getModelFromHomology

470. acetyl-CoA C-acyltransferase (cis-hexadec-7-enoyl-CoA) (r_2292_EXP_3), EC 2.3.1.16
   0.824099 prot_M7XHL1 [cytoplasm] + CoA [peroxisome] + 3-oxo-cis-octadec-9-enoyl-CoA [peroxisome] → acetyl-CoA [peroxisome] + cis-hexadec-7-enoyl-CoA [peroxisome]
   Genes: RHTO_07118
   Note: Included by getModelFromHomology

471. acetyl-CoA C-acyltransferase (cis-tetradec-5-enoyl-CoA) (r_2293_EXP_1), EC 2.3.1.16
   0.83277 prot_M7WZ16 [cytoplasm] + CoA [peroxisome] + 3-oxo-cis-hexadec-7-enoyl-CoA [peroxisome] → acetyl-CoA [peroxisome] + cis-tetradec-5-enoyl-CoA [peroxisome]
   Genes: RHTO_00300
   Note: Included by getModelFromHomology

472. acetyl-CoA C-acyltransferase (cis-tetradec-5-enoyl-CoA) (r_2293_EXP_2), EC 2.3.1.16
   0.823292 prot_M7X456 [cytoplasm] + CoA [peroxisome] + 3-oxo-cis-hexadec-7-enoyl-CoA [peroxisome] → acetyl-CoA [peroxisome] + cis-tetradec-5-enoyl-CoA [peroxisome]
   Genes: RHTO_02848
   Note: Included by getModelFromHomology

473. acetyl-CoA C-acyltransferase (cis-tetradec-5-enoyl-CoA) (r_2293_EXP_3), EC 2.3.1.16
   0.824099 prot_M7XHL1 [cytoplasm] + CoA [peroxisome] + 3-oxo-cis-hexadec-7-enoyl-CoA [peroxisome] → acetyl-CoA [peroxisome] + cis-tetradec-5-enoyl-CoA [peroxisome]
   Genes: RHTO_07118
   Note: Included by getModelFromHomology

474. acetyl-CoA C-acyltransferase (cis-dodec-3-enoyl-CoA) (r_2294_EXP_1), EC 2.3.1.16
   0.83277 prot_M7WZ16 [cytoplasm] + CoA [peroxisome] + 3-oxo-cis-tetradec-5-enoyl-CoA [peroxisome] → acetyl-CoA [peroxisome] + cis-dodec-3-enoyl-CoA [peroxisome]
   Genes: RHTO_00300
   Note: Included by getModelFromHomology

475. acetyl-CoA C-acyltransferase (cis-dodec-3-enoyl-CoA) (r_2294_EXP_2), EC 2.3.1.16
   0.823292 prot_M7X456 [cytoplasm] + CoA [peroxisome] + 3-oxo-cis-tetradec-5-enoyl-CoA [peroxisome] → acetyl-CoA [peroxisome] + cis-dodec-3-enoyl-CoA [peroxisome]
   Genes: RHTO_02848
   Note: Included by getModelFromHomology

476. acetyl-CoA C-acyltransferase (cis-dodec-3-enoyl-CoA) (r_2294_EXP_3), EC 2.3.1.16
   0.824099 prot_M7XHL1 [cytoplasm] + CoA [peroxisome] + 3-oxo-cis-tetradec-5-enoyl-CoA [peroxisome] → acetyl-CoA [peroxisome] + cis-dodec-3-enoyl-CoA [peroxisome]
   Genes: RHTO_07118
   Note: Included by getModelFromHomology

477. citrate to cis-aconitate(3-), cytoplasmic (r_0303_EXP_1), EC 4.2.1.3
   1.06524 prot_M7X6X3 + citrate → cis-aconitate + H2O  (cytoplasm)
   Genes: RHTO_00539
   Note: Included by getModelFromHomology

478. citrate to cis-aconitate(3-), cytoplasmic (reversible) (r_0303_REV_EXP_1), EC 4.2.1.3
   0.0862103 prot_M7X6X3 + cis-aconitate + H2O → citrate  (cytoplasm)
   Genes: RHTO_00539
   Note: Included by getModelFromHomology

479. citrate to cis-aconitate(3-), cytoplasmic (r_0303_EXP_2), EC 4.2.1.3
   2.03659 prot_M7WQ73 + citrate → cis-aconitate + H2O  (cytoplasm)
   Genes: RHTO_08030
   Note: Included by getModelFromHomology

480. citrate to cis-aconitate(3-), cytoplasmic (reversible) (r_0303_REV_EXP_2), EC 4.2.1.3
   0.174796 prot_M7WQ73 + cis-aconitate + H2O → citrate  (cytoplasm)
   Genes: RHTO_08030
   Note: Included by getModelFromHomology

481. cis-aconitate(3-) to isocitrate (r_2305_EXP_1), EC 4.2.1.3
   0.0862103 prot_M7X6X3 + cis-aconitate + H2O → isocitrate  (cytoplasm)
   Genes: RHTO_00539
   Note: Included by getModelFromHomology

482. cis-aconitate(3-) to isocitrate (reversible) (r_2305_REV_EXP_1), EC 4.2.1.3
   2.82467 prot_M7X6X3 + isocitrate → cis-aconitate + H2O  (cytoplasm)
   Genes: RHTO_00539
   Note: Included by getModelFromHomology

483. cis-aconitate(3-) to isocitrate (r_2305_EXP_2), EC 4.2.1.3
   0.174796 prot_M7WQ73 + cis-aconitate + H2O → isocitrate  (cytoplasm)
   Genes: RHTO_08030
   Note: Included by getModelFromHomology

484. cis-aconitate(3-) to isocitrate (reversible) (r_2305_REV_EXP_2), EC 4.2.1.3
   3.8044 prot_M7WQ73 + isocitrate → cis-aconitate + H2O  (cytoplasm)
   Genes: RHTO_08030
   Note: Included by getModelFromHomology

485. itaconate-CoA ligase (ADP-forming) (r_0668), EC 6.2.1.5
   0.213558 prot_M7WM30 [cytoplasm] + 0.166213 prot_M7WVW2 [cytoplasm] + ATP [mitochondrion] + CoA [mitochondrion] + itaconate [mitochondrion] → ADP [mitochondrion] + itaconyl-CoA [mitochondrion] + phosphate [mitochondrion]
   Genes: RHTO_05264 and RHTO_01205
   Note: Included by getModelFromHomology

486. itaconate-CoA ligase (ADP-forming) (reversible) (r_0668_REV), EC 6.2.1.5
   0.570783 prot_M7WM30 [cytoplasm] + 0.444242 prot_M7WVW2 [cytoplasm] + ADP [mitochondrion] + itaconyl-CoA [mitochondrion] + phosphate [mitochondrion] → ATP [mitochondrion] + CoA [mitochondrion] + itaconate [mitochondrion]
   Genes: RHTO_05264 and RHTO_01205
   Note: Included by getModelFromHomology

487. nucleoside diphosphate kinase (r_0802), EC 2.7.4.6
   0.00219664 prot_M7XZ23 + ATP + dIDP → ADP + dITP  (cytoplasm)
   Genes: RHTO_03292
   Note: Included by getModelFromHomology

488. nucleoside diphosphate kinase (reversible) (r_0802_REV), EC 2.7.4.6
   0.00219664 prot_M7XZ23 + ADP + dITP → ATP + dIDP  (cytoplasm)
   Genes: RHTO_03292
   Note: Included by getModelFromHomology

489. nucleoside diphosphate kinase (r_0803), EC 2.7.4.6
   0.00219664 prot_M7XZ23 + ATP + dUDP → ADP + dUTP  (cytoplasm)
   Genes: RHTO_03292
   Note: Included by getModelFromHomology

490. nucleoside diphosphate kinase (reversible) (r_0803_REV), EC 2.7.4.6
   0.00219664 prot_M7XZ23 + ADP + dUTP → ATP + dUDP  (cytoplasm)
   Genes: RHTO_03292
   Note: Included by getModelFromHomology